erythritol biosynthesis II in an organism or community that the file does not name
Subsystem of filtered-Reactions.tbl (DriesClose/Validation-PaRMMoSaHN), a genome-scale metabolic model of an organism or community that the file does not name. It holds 4 reactions and 1 gene.

1. Ethanol:NADP+ oxidoreductase (rxn00536_c0), EC 1.1.1.2
   NADP + Ethanol <-> H+ + NADPH + Acetaldehyde  (cytosol)
   Genes: BPNJPA_10250

2. Glycerol:NADP+ oxidoreductase (rxn00765_c0), EC 1.1.1.2
   NADP + Glycerol <-> H+ + NADPH + D-Glyceraldehyde  (cytosol)
   Genes: BPNJPA_10250

3. indole-3-ethanol:NADP+ oxidoreductase (rxn01939_c0), EC 1.1.1.2
   NADP + Tryptophol <-> H+ + NADPH + Indoleacetaldehyde  (cytosol)
   Genes: BPNJPA_10250

4. 6-Hydroxyhexanoate:NADP+ oxidoreductase (rxn03546_c0), EC 1.1.1.2
   NADP + 6-Hydroxyhexanoate <-> H+ + NADPH + 6-Oxohexanoate  (cytosol)
   Genes: BPNJPA_10250